methyl tert-butyl ether degradation in an organism or community that the file does not name
Subsystem of GCA_006742065.1 (dienerlab/2026_strain_course), a genome-scale metabolic model of an organism or community that the file does not name. It holds 39 reactions and 2 genes.

1. Succinyl-CoA:acetyl-CoA C-acyltransferase (rxn00598_c0), EC 2.3.1.16, 2.3.1.9
   CoA + 3-Oxoadipyl-CoA → Acetyl-CoA + Succinyl-CoA  (cytosol)
   Genes: AP019716_1_414
   KEGG R00829; MetaNetX MNXR94967

2. Acetyl-CoA:acetyl-CoA C-acetyltransferase (rxn00178_c0), EC 2.3.1.16, 2.3.1.9
   2 Acetyl-CoA ⇌ CoA + Acetoacetyl-CoA  (cytosol)
   Genes: AP019716_1_414
   KEGG R00238; MetaNetX MNXR95194

3. (S)-3-Hydroxybutanoyl-CoA:NAD+ oxidoreductase (rxn01451_c0), EC 1.1.1.35
   NAD + (S)-3-Hydroxybutyryl-CoA ⇌ H+ + NADH + Acetoacetyl-CoA  (cytosol)
   Genes: AP019716_1_321
   KEGG R01975; MetaNetX MNXR100541

4. acetyl-CoA:propanoyl-CoA 2-C-acetyltransferase (rxn00676_c0), EC 2.3.1.16, 2.3.1.9
   Acetyl-CoA + Propionyl-CoA ⇌ CoA + 2-Methylacetoacetyl-CoA  (cytosol)
   Genes: AP019716_1_414
   KEGG R00927; MetaNetX MNXR95195

5. butanoyl-CoA:acetyl-CoA C-butanoyltransferase (rxn00874_c0), EC 2.3.1.16, 2.3.1.9
   Acetyl-CoA + Butyryl-CoA ⇌ CoA + 3-Oxohexanoyl-CoA  (cytosol)
   Genes: AP019716_1_414
   KEGG R01177; MetaNetX MNXR95196

6. (S)-Hydroxyhexanoyl-CoA:NAD+ oxidoreductase (rxn03249_c0), EC 1.1.1.35
   NAD + (S)-Hydroxyhexanoyl-CoA ⇌ H+ + NADH + 3-Oxohexanoyl-CoA  (cytosol)
   Genes: AP019716_1_321
   KEGG R04748; MetaNetX MNXR100543

7. Octanoyl-CoA:acetyl-CoA C-acyltransferase (rxn02680_c0), EC 2.3.1.16, 2.3.1.9
   Acetyl-CoA + Octanoyl-CoA ⇌ CoA + 3-Oxodecanoyl-CoA  (cytosol)
   Genes: AP019716_1_414
   KEGG R03778; MetaNetX MNXR95198

8. (S)-Hydroxydecanoyl-CoA:NAD+ oxidoreductase (rxn03244_c0), EC 1.1.1.35
   NAD + (S)-Hydroxydecanoyl-CoA ⇌ H+ + NADH + 3-Oxodecanoyl-CoA  (cytosol)
   Genes: AP019716_1_321
   KEGG R04743; MetaNetX MNXR100545

9. myristoyl-CoA:acetylCoA C-myristoyltransferase (rxn02804_c0), EC 2.3.1.16, 2.3.1.9
   Acetyl-CoA + Myristoyl-CoA ⇌ CoA + 3-Oxopalmitoyl-CoA  (cytosol)
   Genes: AP019716_1_414
   KEGG R03991; MetaNetX MNXR95203

10. (S)-3-Hydroxyhexadecanoyl-CoA:NAD+ oxidoreductase (rxn03239_c0), EC 1.1.1.35
   NAD + (S)-3-Hydroxyhexadecanoyl-CoA ⇌ H+ + NADH + 3-Oxopalmitoyl-CoA  (cytosol)
   Genes: AP019716_1_321
   KEGG R04737; MetaNetX MNXR100548

11. Decanoyl-CoA:acetyl-CoA C-acyltransferase (rxn03243_c0), EC 2.3.1.16, 2.3.1.9
   Acetyl-CoA + Decanoyl-CoA ⇌ CoA + 3-Oxododecanoyl-CoA  (cytosol)
   Genes: AP019716_1_414
   KEGG R04742; MetaNetX MNXR95200

12. (S)-3-Hydroxydodecanoyl-CoA:NAD+ oxidoreductase (rxn03242_c0), EC 1.1.1.35
   NAD + (S)-3-Hydroxydodecanoyl-CoA ⇌ H+ + NADH + 3-Oxododecanoyl-CoA  (cytosol)
   Genes: AP019716_1_321
   KEGG R04741; MetaNetX MNXR100546

13. Hexanoyl-CoA:acetyl-CoA C-acyltransferase (rxn03248_c0), EC 2.3.1.16, 2.3.1.9
   Acetyl-CoA + Hexanoyl-CoA ⇌ CoA + 3-Oxooctanoyl-CoA  (cytosol)
   Genes: AP019716_1_414
   KEGG R04747; MetaNetX MNXR109092

14. (S)-Hydroxyoctanoyl-CoA:NAD+ oxidoreductase (rxn03246_c0), EC 1.1.1.35
   NAD + (S)-Hydroxyoctanoyl-CoA ⇌ H+ + NADH + 3-Oxooctanoyl-CoA  (cytosol)
   Genes: AP019716_1_321
   KEGG R04745; MetaNetX MNXR100544

15. rxn03796 (rxn03796_c0), EC 2.3.1.16, 2.3.1.9
   CoA + Benzoyl acetyl-CoA ⇌ H+ + Acetyl-CoA + Benzoyl-CoA  (cytosol)
   Genes: AP019716_1_414
   KEGG R05506; MetaNetX MNXR109642

16. Acyl-CoA:acetyl-CoA C-acyltransferase (rxn05831_c0), EC 2.3.1.16, 2.3.1.9
   Acetyl-CoA + Acyl-CoA ⇌ CoA + 3-Oxoacyl-CoA  (cytosol)
   Genes: AP019716_1_414
   KEGG R00391; MetaNetX MNXR100928

17. (3S)-3-Hydroxyacyl-CoA:NAD+ oxidoreductase (rxn06037_c0), EC 1.1.1.35
   NAD + (S)-3-Hydroxyacyl-CoA ⇌ H+ + NADH + 3-Oxoacyl-CoA  (cytosol)
   Genes: AP019716_1_321
   KEGG R01778; MetaNetX MNXR100551

18. Lauroyl-CoA:acetyl-CoA C-acyltransferase (rxn06510_c0), EC 2.3.1.16, 2.3.1.9
   Acetyl-CoA + Lauroyl-CoA ⇌ CoA + 3-Oxotetradecanoyl-CoA  (cytosol)
   Genes: AP019716_1_414
   KEGG R03858; MetaNetX MNXR95201

19. (S)-3-Hydroxytetradecanoyl-CoA:NAD+ oxidoreductase (rxn06777_c0), EC 1.1.1.35
   H+ + NADH + 3-Oxotetradecanoyl-CoA → NAD + (S)-3-Hydroxytetradecanoyl-CoA  (cytosol)
   Genes: AP019716_1_321
   KEGG R04739; MetaNetX MNXR100547

20. rxn07681 (rxn07681_c0), EC 2.3.1.16, 2.3.1.9
   Acetyl-CoA + OPC6-CoA ⇌ CoA + 3-Oxo-OPC8-CoA  (cytosol)
   Genes: AP019716_1_414
   KEGG R07891; MetaNetX MNXR111474

21. rxn07680 (rxn07680_c0), EC 1.1.1.35
   NAD + 3-Hydroxy-OPC8-CoA ⇌ H+ + NADH + 3-Oxo-OPC8-CoA  (cytosol)
   Genes: AP019716_1_321
   KEGG R07890; MetaNetX MNXR111473

22. rxn07685 (rxn07685_c0), EC 2.3.1.16, 2.3.1.9
   Acetyl-CoA + OPC4-CoA ⇌ CoA + 3-Oxo-OPC6-CoA  (cytosol)
   Genes: AP019716_1_414
   KEGG R07895; MetaNetX MNXR111478

23. rxn07684 (rxn07684_c0), EC 1.1.1.35
   NAD + 3-Hydroxy-OPC6-CoA ⇌ H+ + NADH + 3-Oxo-OPC6-CoA  (cytosol)
   Genes: AP019716_1_321
   KEGG R07894; MetaNetX MNXR111477

24. rxn07689 (rxn07689_c0), EC 2.3.1.16, 2.3.1.9
   Acetyl-CoA + (+)-7-Isojasmonic acid CoA ⇌ CoA + 3-Oxo-OPC4-CoA  (cytosol)
   Genes: AP019716_1_414
   KEGG R07899; MetaNetX MNXR111482

25. rxn07688 (rxn07688_c0), EC 1.1.1.35
   NAD + 3-Hydroxy-OPC4-CoA ⇌ H+ + NADH + 3-Oxo-OPC4-CoA  (cytosol)
   Genes: AP019716_1_321
   KEGG R07898; MetaNetX MNXR111481

26. rxn07727 (rxn07727_c0), EC 2.3.1.16, 2.3.1.9
   Acetyl-CoA + (4Z,7Z,10Z,13Z,16Z,19Z)-Docosahexaenoyl-CoA ⇌ CoA + (6Z,9Z,12Z,15Z,18Z,21Z)-3-Oxotetracosahexa-6,9,12,15,18,21-enoyl-CoA  (cytosol)
   Genes: AP019716_1_414
   KEGG R07937; MetaNetX MNXR111520

27. rxn07743 (rxn07743_c0), EC 2.3.1.16, 2.3.1.9
   Acetyl-CoA + (4Z,7Z,10Z,13Z,16Z)-Docosapentaenoyl-CoA ⇌ CoA + (6Z,9Z,12Z,15Z,18Z)-3-Oxotetracosapenta-6,9,12,15,18-enoyl-CoA  (cytosol)
   Genes: AP019716_1_414
   KEGG R07953; MetaNetX MNXR111536

28. 7-methyl-3-oxo-6-octenoyl-CoA:acetyl-CoA C-acyltransferase (rxn07880_c0), EC 2.3.1.16, 2.3.1.9
   CoA + 7-Methyl-3-oxo-6-octenoyl-CoA ⇌ Acetyl-CoA + 5-Methylhex-4-enoyl-CoA  (cytosol)
   Genes: AP019716_1_414
   KEGG R08091; MetaNetX MNXR111670

29. 3-methylcrotonyl-CoA:acetyl-CoA C-acyltransferase (rxn07884_c0), EC 2.3.1.16, 2.3.1.9
   CoA + 5-Methyl-3-oxo-4-hexenoyl-CoA ⇌ H+ + Acetyl-CoA + Dimethylacryloyl-CoA  (cytosol)
   Genes: AP019716_1_414
   KEGG R08095; MetaNetX MNXR111674

30. 3alpha,7alpha,24-trihydroxy-5beta-cholestanoyl-CoA:NAD+ oxidoreductase (rxn03287_c0), EC 1.1.1.35
   NAD + 3alpha,7alpha,24-Trihydroxy-5beta-cholestanoyl-CoA ⇌ H+ + NADH + 3alpha,7alpha-Dihydroxy-5beta-24-oxocholestanoyl-CoA  (cytosol)
   Genes: AP019716_1_321
   KEGG R04810; MetaNetX MNXR109134

31. acetyl-CoA C-acyltransferase, putative / 3-ketoacyl-CoA thiolase, putative (rxn03288_c0), EC 2.3.1.16, 2.3.1.9
   CoA + 3alpha,7alpha-Dihydroxy-5beta-24-oxocholestanoyl-CoA → Propionyl-CoA + Chenodeoxyglycocholoyl-CoA  (cytosol)
   Genes: AP019716_1_414

32. 3alpha,7alpha,12alpha,24-tetrahydroxy-5beta-cholestanoyl-CoA:NAD+ oxidoreductase (rxn03289_c0), EC 1.1.1.35
   NAD + 3alpha,7alpha,12alpha,24-Tetrahydroxy-5beta-cholestanoyl-CoA ⇌ H+ + NADH + 3alpha,7alpha,12alpha-Trihydroxy-5beta-24-oxocholestanoyl-CoA  (cytosol)
   Genes: AP019716_1_321
   KEGG R04812; MetaNetX MNXR109136

33. 3alpha,7alpha,12alpha,24-tetrahydroxy-5beta-cholestanoyl-CoA:NAD+ oxidoreductase (rxn15495_c0), EC 1.1.1.35
   NAD + (24R,25R)-3alpha,7alpha,12alpha,24-Tetrahydroxy-5beta-cholestan-26- oyl-CoA ⇌ H+ + NADH + 3alpha,7alpha,12alpha-Trihydroxy-5beta-24-oxocholestanoyl-CoA  (cytosol)
   Genes: AP019716_1_321

34. (3S)-3-Hydroxyacyl-CoA:NAD+ oxidoreductase (rxn03860_c0), EC 1.1.1.35
   NAD + (Hydroxymethylphenyl)succinyl-CoA ⇌ H+ + NADH + Benzoylsuccinyl-CoA  (cytosol)
   Genes: AP019716_1_321
   KEGG R05575; MetaNetX MNXR109693

35. (S)-3-hydroxyacyl-CoA:NAD+ oxidoreductase (rxn04750_c0), EC 1.1.1.35
   H+ + NADH + 3-Oxoadipyl-CoA → NAD + (3S)-3-Hydroxyadipyl-CoA  (cytosol)
   Genes: AP019716_1_321
   KEGG R06941; MetaNetX MNXR100555

36. 3-hydroxy-5-methylhex-4-enoyl-CoA:NAD+ oxidoreductase (rxn07883_c0), EC 1.1.1.35
   NAD + 3-Hydroxy-5-methylhex-4-enoyl-CoA ⇌ H+ + NADH + 5-Methyl-3-oxo-4-hexenoyl-CoA  (cytosol)
   Genes: AP019716_1_321
   KEGG R08094; MetaNetX MNXR111673

37. 3-hydroxyacyl-CoA dehydrogenase (3-oxooctadecanoyl-CoA) (rxn08700_c0), EC 1.1.1.35
   NAD + (S)-3-Hydroxyoctadecanoyl-CoA → H+ + NADH + 3-Oxostearoyl-CoA  (cytosol)
   Genes: AP019716_1_321

38. 3-ketoacyl-CoA thiolase (rxn08767_c0), EC 2.3.1.16, 2.3.1.9
   CoA + 3-Oxostearoyl-CoA → H+ + Acetyl-CoA + Palmitoyl-CoA  (cytosol)
   Genes: AP019716_1_414

39. 3-Hydroxy-2-methylpropanoate:NAD+ oxidoreductase (rxn15510_c0), EC 1.1.1.35
   NAD + (2R)-3-hydroxy-2-methylpropanoate ⇌ H+ + NADH + (2S)-2-methyl-3-oxopropanoate  (cytosol)
   Genes: AP019716_1_321

Genes: AP019716_1_414, AP019716_1_321